One subsystem of Vitis_vinifera_SEED_model (dengxiao01/model_contorl), a genome-scale metabolic model of Vitis vinifera: 4 reactions and 7 genes.
The model file names no subsystems; reactions are grouped by the subsystem or pathway that their identifiers have in BiGG, VMH, KEGG or MetaCyc, so a group may be only a fragment of its pathway.

- UTP + Glucose-1-phosphate ⇌ PPi + UDP-glucose in the cytosol_0. UTP:alpha-D-glucose-1-phosphate uridylyltransferase (EC 2.7.7.9), encoded by GSVIVT01026563001.
- H2O + 2 NAD + UDP-glucose ⇌ 2 NADH + 3 H+ + UDPglucuronate in the cytosol_0. UDP glucose NAD plus 6 oxidoreductase (EC 1.1.1.22), encoded by GSVIVT01011507001 or GSVIVT01007910001 or GSVIVT01012198001.
- UTP + 1-Phospho-alpha-D-glucuronate ⇌ PPi + UDPglucuronate in the cytosol_0. UTP:1-phospho-alpha-D-glucuronate uridylyltransferase (EC 2.7.7.44), encoded by GSVIVT01008799001 or GSVIVT01012124001.
- ATP + beta-D-Glucuronic acid → ADP + H+ + 1-Phospho-alpha-D-glucuronate in the cytosol_0. ATP:D-glucuronate 1-phosphotransferase (EC 2.7.1.43), encoded by GSVIVT01032385001.

Genes: GSVIVT01011507001, GSVIVT01007910001, GSVIVT01012198001, GSVIVT01026563001, GSVIVT01008799001, GSVIVT01012124001, GSVIVT01032385001

Subsystem: Pentose and glucuronate interconversions